SuH2_transposed_filled_constrained (YahyaFarooqi/AntiGEM): Alanine and Aspartate Metabolism
Organism: Bacillus subtilis subsp. subtilis str. 168
4 reactions and 6 genes.
The model file names no subsystems; reactions are grouped by the subsystem or pathway that their identifiers have in BiGG, VMH, KEGG or MetaCyc, so a group may be only a fragment of its pathway.

- L-Alanine <=> D-Alanine in the cytosol. Alanine racemase (EC 5.1.1.1), encoded by alrA. Rhea 20252, 20251; KEGG R00401; MetaNetX MNXR95693.
- 2-Oxoglutarate + L-Alanine <=> L-Glutamate + Pyruvate in the cytosol. L-alanine transaminase (EC 2.6.1.2), encoded by yugH. Rhea 19453, 19455; KEGG R00258; MetaNetX MNXR95698.
- 2-Oxoglutarate + L-Aspartate <=> L-Glutamate + Oxaloacetate in the cytosol. Aspartate transaminase (EC 2.6.1.1), encoded by aspB. Rhea 21824, 21827; KEGG R00355; MetaNetX MNXR96079.
- L-Aspartate + ATP + L-Glutamine + H2O => AMP + L-Asparagine + L-Glutamate + H+ + Diphosphate in the cytosol. Asparagine synthase (glutamine-hydrolysing) (EC 6.3.5.4), encoded by asnB or asnO or asnH. Rhea 12231, 12229; KEGG R00578; MetaNetX MNXR96059.

Genes: alrA, yugH, asnB, asnO, asnH, aspB